One subsystem of AGORA2 Escherichia coli DEC7D, a genome-scale metabolic model of Escherichia coli DEC7D, version 2.01: 9 reactions and 11 genes.

1. Ferrochelatase, Cytosol
   Fe2+ + Protoporphyrin → 2 H+ + Protoheme  (cytosol)
   Genes: BC04_RS20980

2. Heme O synthase, EC 2.5.1.-
   Farnesyl diphosphate + H2O + Protoheme → Heme O + Diphosphate  (cytosol)
   Genes: BC04_RS21215

3. glutamate-1-semialdehyde aminotransferase, EC 5.4.3.8
   L-Glutamate 1-semialdehyde ⇌ 5-Amino-4-oxopentanoate  (cytosol)
   Genes: BC04_RS22720

4. Porphobilinogen Synthase, EC 4.2.1.24
   2 5-Amino-4-oxopentanoate → 2 H2O + H+ + Porphobilinogen  (cytosol)
   Genes: BC04_RS21495

5. Hydroxymethylbilane Synthase, EC 2.5.1.61, 4.3.1.8
   H2O + 4 Porphobilinogen → Hydroxymethylbilane + 4 Ammonium  (cytosol)
   Genes: BC04_RS03325

6. Uroporphyrinogen-Iii Synthase, EC 4.2.1.75
   Hydroxymethylbilane → H2O + Uroporphyrinogen III  (cytosol)
   Genes: (BC04_RS03330 or WP_000026069.1) or (BC04_RS21655 or WP_001275861.1)

7. Uroporphyrinogen Decarboxylase (Uroporphyrinogen Iii), EC 4.1.1.37
   4 H+ + Uroporphyrinogen III → 4 CO2 + Coproporphyrinogen III  (cytosol)
   Genes: BC04_RS02330

8. Coproporphyrinogen Oxidase (O2 Required), EC 1.3.3.3
   Coproporphyrinogen III + 2 H+ + O2 → 2 CO2 + 2 H2O + Protoporphyrinogen IX  (cytosol)
   Genes: BC04_RS11260

9. uroporphyrinogen decarboxylase (uroporphyrinogen I), EC 4.1.1.37
   UroporphyrinogenI + 4 H+ → 4 CO2 + Coproporphyrinogen I  (cytosol)
   Genes: BC04_RS02330

Subsystem: Heme synthesis